Cardiolipin Biosynthesis CL(8:0/12:0/12:0/13:0) (SMP0304879)

Organism: Mus musculus
Category: Metabolite Pathway / Metabolic

Description:
Cardiolipin (CL) is an important component of the inner mitochondrial membrane where it constitutes about 20% of the total lipid composition. It is essential for the optimal function of numerous enzymes that are involved in mitochondrial energy metabolism (Wikipedia). Cardiolipin biosynthesis occurs mainly in the mitochondria, but there also exists an alternative synthesis route for CDP-diacylglycerol that takes place in the endoplasmic reticulum. This second route may supplement this pathway. All membrane-localized enzymes are coloured dark green in the image. First, dihydroxyacetone phosphate (or glycerone phosphate) from glycolysis is used by the cytosolic enzyme glycerol-3-phosphate dehydrogenase [NAD(+)] to synthesize sn-glycerol 3-phosphate. Second, the mitochondrial outer membrane enzyme glycerol-3-phosphate acyltransferase esterifies an acyl-group to the sn-1 position of sn-glycerol 3-phosphate to form 1-acyl-sn-glycerol 3-phosphate (lysophosphatidic acid or LPA). Third, the enzyme 1-acyl-sn-glycerol-3-phosphate acyltransferase converts LPA into phosphatidic acid (PA or 1,2-diacyl-sn-glycerol 3-phosphate) by esterifying an acyl-group to the sn-2 position of the glycerol backbone. PA is then transferred to the inner mitochondrial membrane to continue cardiolipin synthesis. Fourth, magnesium-dependent phosphatidate cytidylyltransferase catalyzes the conversion of PA into CDP-diacylglycerol. Fifth, CDP-diacylglycerol--glycerol-3-phosphate 3-phosphatidyltransferase synthesizes phosphatidylglycerophosphate (PGP). Sixth, phosphatidylglycerophosphatase and protein-tyrosine phosphatase dephosphorylates PGP to form phosphatidylglycerol (PG). Last, cardiolipin synthase catalyzes the synthesis of cardiolipin by transferring a phosphatidyl group from a second CDP-diacylglycerol to PG. It requires a divalent metal cation cofactor.

References:
PMID 3027100, PMID 3755721, PMID 3015943, PMID 1721057, PMID 16682971, PMID 16141072